AGORA2 Bacillus mycoides AH621: Ubiquinone and other terpenoid-quinone biosynthesis
Organism: Bacillus mycoides AH621
29 reactions and 20 genes.

1. oxidoreductase (2OMMBOX), EC 1.14.13.-
   2-Octaprenyl-3-methyl-6-methoxy-1,4-benzoquinone + NADPH + O2 => H2O + NADP+ + 2-Octaprenyl-3-methyl-5-hydroxy-6-methoxy-1,4-benzoquinone  (cytosol)

2. 3-demethylubiquinone-9 3-o-methyltransferase (DMQMT2), EC 2.1.1.64
   S-Adenosyl-L-methionine + 2-Octaprenyl-3-methyl-5-hydroxy-6-methoxy-1,4-benzoquinone <=> S-Adenosyl-L-homocysteine + Ubiquinone-8  (cytosol)

3. S-adenosylmethione,2-demthylmenaquinone methyltransferase (menaquinone 7) (AMMQT72)
   S-Adenosyl-L-homocysteine + Menaquinol 7 + NADP+ => 2-Demethylmenaquinone 7 + S-Adenosyl-L-methionine + NADPH  (cytosol)

4. 1,4-dihydroxy-2-naphthoate polyprenyltransferase (DHNAOT7), EC 2.5.1.74
   2-Demethylmenaquinone 7 + CO2 + NADH + Diphosphate => 1,4-Dihydroxy-2-naphthoate + all-trans-Heptaprenyl diphosphate + NAD+  (cytosol)

5. 1,4-dihydroxy-2-naphthoate octaprenyltransferase (EC 2.5.1.74) (DHNAOPT)
   1,4-Dihydroxy-2-naphthoate + Phytyl diphosphate <=> CO2 + Demethylphylloquinone + H+ + Diphosphate  (cytosol)
   Genes: WP_002015811.1

6. 2-heptaprenyl-1,4-naphthoquinone methyltransferase (EC 2.1.1.163) (PHYQS), EC 2.1.1.-
   S-Adenosyl-L-methionine + Demethylphylloquinone <=> S-Adenosyl-L-homocysteine + H+ + phylloquinone  (cytosol)
   Genes: (BCERE0007_RS02830 or BCERE0007_RS15195) or (WP_002011374.1 or BCERE0007_RS05740)

7. S-adenosylmethione:2-demthylmenaquinone methyltransferase (menaquinone 8) (AMMQT8r)
   2-Demethylmenaquinone 8 + S-Adenosyl-L-methionine <=> S-Adenosyl-L-homocysteine + H+ + Menaquinone 8  (cytosol)
   Genes: 526972.3.2378.peg or 526972.3.2946.peg

8. 1,4-dihydroxy-2-naphthoate octaprenyltransferase (DHNAOT)
   1,4-Dihydroxy-2-naphthoate + all-trans-Octaprenyl diphosphate => 2-Demethylmenaquinone 8 + CO2 + H+ + Diphosphate  (cytosol)
   Genes: 526972.3.3817.peg or 526972.3.5647.peg

9. 1,4-dihydroxy-2-naphthoate octaprenyltransferase (DHNAOT4), EC 2.5.1.74
   1,4-Dihydroxy-2-naphthoate + H+ + all-trans-Octaprenyl diphosphate => 2-Demethylmenaquinol 8 + CO2 + Diphosphate  (cytosol)
   Genes: WP_002015811.1

10. 3-Dimethylubiquinonol 3-methyltransferase (DMQMT), EC 2.1.1.64
   2-Octaprenyl-3-methyl-5-hydroxy-6-methoxy-1,4-benzoquinol + S-Adenosyl-L-methionine => S-Adenosyl-L-homocysteine + H+ + Ubiquinol-8  (cytosol)

11. 2-octaprenyl-6-hydroxyphenol methylase (OHPHM), EC 2.1.1.222, 2.1.1.64
   2-Octaprenyl-6-hydroxyphenol + S-Adenosyl-L-methionine => 2-Octaprenyl-6-methoxyphenol + S-Adenosyl-L-homocysteine + H+  (cytosol)
   Genes: WP_002011374.1 or BCERE0007_RS05740

12. 2-octaprenyl-6-methoxyphenol hydroxylase (2OMPHH), EC 1.14.13.-
   2-Octaprenyl-6-methoxyphenol + O2 => 2-Octaprenyl-6-methoxy-1,4-benzoquinone + H2O  (cytosol)

13. 2-octaprenyl-6-methoxyphenol hydroxylase (anaerobic) (OMPHHX3), EC 1.14.13.-
   2-Octaprenyl-6-methoxyphenol + 2 ATP + 3 H2O + NAD+ => 2-Octaprenyl-6-methoxy-1,4-benzoquinol + 2 ADP + 3 H+ + NADH + 2 phosphate  (cytosol)

14. 2-Octaprenyl-6-methoxy-benzoquinol methylase (OMBZLM), EC 2.1.1.201
   2-Octaprenyl-6-methoxy-1,4-benzoquinol + S-Adenosyl-L-methionine => 2-Octaprenyl-3-methyl-6-methoxy- 1,4-benzoquinol + S-Adenosyl-L-homocysteine + H+  (cytosol)

15. 2-Octaprenyl-3-methyl-6-methoxy-1,4-benzoquinol hydroxylase (anaerobic) (OMMBLHX3), EC 1.14.13.-
   2-Octaprenyl-3-methyl-6-methoxy- 1,4-benzoquinol + 2 ATP + 3 H2O + NAD+ => 2-Octaprenyl-3-methyl-5-hydroxy-6-methoxy-1,4-benzoquinol + 2 ADP + 3 H+ + NADH + 2 phosphate  (cytosol)

16. Chorismate pyruvate lyase (CHRPL), EC 4.1.3.40
   chorismate => 4-hydroxybenzoate + Pyruvate  (cytosol)

17. Hydroxybenzoate octaprenyltransferase (HBZOPT), EC 2.5.1.39
   4-hydroxybenzoate + all-trans-Octaprenyl diphosphate => 3-Octaprenyl-4-hydroxybenzoate + Diphosphate  (cytosol)

18. Octaprenyl-hydroxybenzoate decarboxylase (OPHBDC), EC 4.1.1.-
   3-Octaprenyl-4-hydroxybenzoate + H+ => 2-Octaprenylphenol + CO2  (cytosol)

19. 2-Octaprenylphenol hydroxylase (OPHHX)
   2-Octaprenylphenol + 0.5 O2 => 2-Octaprenyl-6-hydroxyphenol  (cytosol)

20. 2-Octaprenylphenol hydroxylase (anaerobic) (OPHHX3)
   2-Octaprenylphenol + 2 ATP + 3 H2O + NAD+ => 2-Octaprenyl-6-hydroxyphenol + 2 ADP + 3 H+ + NADH + 2 phosphate  (cytosol)

21. 2 succinyl 6 hydroxy 2 4 cyclohexadiene 1 carboxylate synthase (2S6HCC), EC 4.2.99.20, 2.2.1.9
   2-Oxoglutarate + H+ + Isochorismate <=> 2-Succinyl-6-hydroxy-2,4-cyclohexadiene-1-carboxylate + CO2 + Pyruvate  (cytosol)

22. O-succinylbenzoate-CoA synthase (SUCBZS), EC 4.2.1.-
   2-Succinyl-6-hydroxy-2,4-cyclohexadiene-1-carboxylate => H2O + o-Succinylbenzoate  (cytosol)
   Genes: 526972.3.5653.peg

23. o-succinylbenzoate-CoA ligase (SUCBZL), EC 6.2.1.26
   ATP + CoA + o-Succinylbenzoate => AMP + Diphosphate + O-Succinylbenzoyl-CoA  (cytosol)
   Genes: 526972.3.5652.peg

24. 1,4-dihydroxy-2-naphthoyl-CoA synthase (DHNAS)
   H+ + O-Succinylbenzoyl-CoA => 1,4-Dihydroxy-2-naphthoyl-CoA + H2O  (cytosol)
   Genes: BCERE0007_RS22535 or (BCERE0007_RS27650 or WP_002017011.1)

25. 1,4-dihydroxy-2-naphthoyl-CoA hydrolase (NCOAH)
   1,4-Dihydroxy-2-naphthoyl-CoA + H2O => CoA + 1,4-Dihydroxy-2-naphthoate + H+  (cytosol)
   Genes: 526972.3.5697.peg

26. naphthoate synthase (NPHS), EC 4.1.3.36
   O-Succinylbenzoyl-CoA => CoA + 1,4-Dihydroxy-2-naphthoate  (cytosol)
   Genes: 526972.3.5651.peg

27. isochorismate synthase (ICHORS), EC 5.4.99.6
   chorismate <=> Isochorismate  (cytosol)
   Genes: 526972.3.3132.peg or 526972.3.5648.peg

28. 2-succinyl-5-enolpyruvyl-6-hydroxy-3-cyclohexene-1-carboxylic-acid synthase (SEPHCHS), EC 2.2.1.9
   2-Oxoglutarate + H+ + Isochorismate => 2-Succinyl-5-enolpyruvyl-6-hydroxy-3-cyclohexene-1-carboxylate + CO2  (cytosol)
   Genes: 526972.3.5649.peg

29. 2-succinyl-6-hydroxy-2,4-cyclohexadiene-1-carboxylate synthase (SHCHCS3), EC 4.2.99.20
   2-Succinyl-5-enolpyruvyl-6-hydroxy-3-cyclohexene-1-carboxylate => 2-Succinyl-6-hydroxy-2,4-cyclohexadiene-1-carboxylate + Pyruvate  (cytosol)
   Genes: 526972.3.5650.peg

Genes: 526972.3.2378.peg, 526972.3.2946.peg, WP_002015811.1, 526972.3.3817.peg, 526972.3.5647.peg, BCERE0007_RS22535, BCERE0007_RS27650, WP_002017011.1, 526972.3.3132.peg, 526972.3.5648.peg, 526972.3.5697.peg, 526972.3.5651.peg, WP_002011374.1, BCERE0007_RS05740, BCERE0007_RS02830, BCERE0007_RS15195, 526972.3.5649.peg, 526972.3.5650.peg, 526972.3.5652.peg, 526972.3.5653.peg